One subsystem of blankName (saracardoso/Metabolic_Models), a genome-scale metabolic model of Homo sapiens: 17 reactions and 33 genes.

- formylglutathione + H+ + NADH <-> hydroxymethylglutathione + NAD+ in the cytosol. MAR03933 (EC 1.1.1.284), encoded by ADH5. PMID 18288723.
- formylglutathione + H2O -> formate + GSH + H+ in the cytosol. MAR03937 (EC 3.1.2.12), encoded by ESD. PMID 18288723.
- 2 GSH + H2O2 -> GSSG + 2 H2O in the cytosol. MAR04116 (EC 1.11.1.9, 1.11.1.15), encoded by GPX7 or PRDX1 or PRDX6 or PRDX5 or GPX8 or PRDX3 or GPX4 or PRDX2 or GPX2 or GPX6 or GPX3 or GPX5 or GPX1. PMID 12427732, 2229017, 25178, 28781, 4209402, 6882790, 7437054. Closed in the default model.
- GSSG + H+ + NADH -> 2 GSH + NAD+ in the cytosol. MAR03868 (EC 1.8.1.7), encoded by GSR. PMID 10781871, 12821209, 237878, 31912, 4380255, 8981046, 9621574.
- GSH + H2O -> cys-gly + glutamate in the cytosol. MAR04175 (EC 2.3.2.2, 3.4.11.4), encoded by GGT5 or GGT1 or GGTLC2 or GGT7 or GGT2P or GGT6 or GGTLC3. PMID 1968061, 3511062. Closed in the default model.
- cys-gly + H2O -> cysteine + glycine in the cytosol. MAR04328 (EC 3.4.11.1, 3.4.11.2), encoded by LAP3 or NPEPPS or ANPEP. PMID 16189153, 9751082.
- ATP + cysteine + glutamate -> ADP + gamma-glutamyl-cysteine + H+ + Pi in the cytosol. MAR04324 (EC 6.3.2.2), encoded by GCLC and GCLM. PMID 10218110, 10978506.
- ATP + gamma-glutamyl-cysteine + glycine -> ADP + GSH + H+ + Pi in the cytosol. MAR04326 (EC 6.3.2.3), encoded by GSS. PMID 10978506, 11080313, 2888673.
- alanine [cytosol] + GSH [cytosol] -> (5-L-glutamyl)-L-amino acid [extracellular] + cys-gly [extracellular]. MAR08769 (EC 2.3.2.2), encoded by GGT5 or GGT1 or GGTLC2 or GGT7 or GGT2P or GGTLC1 or GGT6. Closed in the default model.
- (5-L-glutamyl)-L-amino acid [extracellular] -> 5-oxoproline [cytosol] + alanine [cytosol]. MAR08770 (EC 2.3.2.4), encoded by GGCT or GGACT.
- 5-oxoproline + ATP + 2 H2O -> ADP + glutamate + H+ + Pi in the cytosol. MAR03889 (EC 3.5.2.9), encoded by OPLAH. PMID 10078874, 9516961. Closed in the default model.
- cys-gly + H2O -> cysteine + glycine in the extracellular. MAR04329 (EC 3.4.11.1, 3.4.11.2), encoded by LAP3 or NPEPPS or ANPEP. PMID 16189153, 9751082.
- gamma-glutamyl-cysteine -> 5-oxoproline + cysteine in the cytosol. MAR04708 (EC 2.3.2.4), encoded by GGCT or GGACT. PMID 6137189.
- 2 GSH + H2O2 -> GSSG + 2 H2O in the extracellular. MAR04120 (EC 1.11.1.9, 1.11.1.15), encoded by GPX7 or PRDX1 or PRDX6 or PRDX5 or GPX8 or PRDX3 or GPX4 or PRDX2 or GPX2 or GPX6 or GPX3 or GPX5 or GPX1. PMID 12427732, 2229017, 25178, 28781, 4209402, 6882790, 7437054. Closed in the default model.
- GSH + H2O -> cys-gly + glutamate in the extracellular. MAR04176 (EC 2.3.2.2, 3.4.11.4), encoded by GGT5 or GGT1 or GGTLC2 or GGT7 or GGT2P or GGT6 or GGTLC3. PMID 1968061, 3511062. Closed in the default model.
- GSSG + H+ + NADH -> 2 GSH + NAD+ in the mitochondria. MAR03869 (EC 1.8.1.7), encoded by GSR. PMID 10781871, 12821209, 237878, 31912, 4380255, 8981046, 9621574.
- 2 GSH + H2O2 -> GSSG + 2 H2O in the mitochondria. MAR04121 (EC 1.11.1.9, 1.11.1.15), encoded by GPX7 or PRDX1 or PRDX6 or PRDX5 or GPX8 or PRDX3 or GPX4 or PRDX2 or GPX2 or GPX6 or GPX3 or GPX5 or GPX1. PMID 12427732, 2229017, 25178, 28781, 4209402, 6882790, 7437054. Closed in the default model.

Genes: GSR, OPLAH, ADH5, ESD, GPX7, PRDX1, PRDX6, PRDX5, GPX8, PRDX3, GPX4, PRDX2, GPX2, GPX6, GPX3, GPX5, GPX1, GGT5, GGT1, GGTLC2, GGT7, GGT2P, GGT6, GGTLC3, GCLC, GCLM, GSS, LAP3, NPEPPS, ANPEP, GGCT, GGACT, GGTLC1

Subsystem: Glutathione metabolism